Brucella_SEED_model (jotech/gapseq): Citrate cycle (TCA cycle)
Organism: an organism or community that the file does not name
11 reactions and 12 genes.
The model file names no subsystems; reactions are grouped by the subsystem or pathway that their identifiers have in BiGG, VMH, KEGG or MetaCyc, so a group may be only a fragment of its pathway.

1. (S)-malate:NAD+ oxidoreductase (rxn00248_c0), EC 1.1.1.299, 1.1.1.37
   NAD + L-Malate <-> NADH + Oxaloacetate + H+  (cytosol_0)
   Genes: fig|6666666.289771.peg.2663 or fig|6666666.289771.peg.2663

2. acetyl CoA oxaloacetate C acetyltransferase thioester hydrolysing (rxn00256_c0), EC 2.3.3.1, 2.3.3.16, 2.3.3.3
   H2O + Acetyl-CoA + Oxaloacetate -> CoA + H+ + Citrate  (cytosol_0)
   Genes: (fig|6666666.289771.peg.1559 or fig|6666666.289771.peg.1498) or fig|6666666.289771.peg.2000

3. citrate hydro lyase cis aconitate forming (rxn00974_c0), EC 4.2.1.3, 4.2.1.4
   Citrate <-> H2O + cis-Aconitate  (cytosol_0)
   Genes: unknown gene and fig|6666666.289771.peg.107

4. isocitrate hydro lyase cis aconitate forming (rxn01388_c0), EC 4.2.1.3
   Isocitrate <-> H2O + cis-Aconitate  (cytosol_0)
   Genes: unknown gene and fig|6666666.289771.peg.107

5. Succinate:CoA ligase (ADP-forming) (rxn00285_c0), EC 6.2.1.5
   ATP + CoA + Succinate <-> ADP + Phosphate + Succinyl-CoA  (cytosol_0)
   Genes: fig|6666666.289771.peg.2662 and fig|6666666.289771.peg.2661

6. succinyl-CoA:enzyme N6-(dihydrolipoyl)lysine S-succinyltransferase (rxn01872_c0), EC 2.3.1.61
   Succinyl-CoA + Dihydrolipoamide <-> CoA + S-Succinyldihydrolipoamide  (cytosol_0)
   Genes: fig|6666666.289771.peg.2659

7. 3-Carboxy-1-hydroxypropyl-ThPP:lipoamde (rxn02376_c0), EC 1.2.4.2
   Lipoamide + 3-Carboxy-1-hydroxypropyl-ThPP <-> TPP + S-Succinyldihydrolipoamide  (cytosol_0)
   Genes: fig|6666666.289771.peg.2660

8. 2-Oxoglutarate:Thiamin diphosphate 2-oxidoreductase(decarboxylating (rxn00441_c0), EC 1.2.4.2
   2-Oxoglutarate + TPP + H+ -> CO2 + 3-Carboxy-1-hydroxypropyl-ThPP  (cytosol_0)
   Genes: fig|6666666.289771.peg.2660

9. S malate hydro lyase fumarate forming (rxn00799_c0), EC 4.2.1.2
   L-Malate <-> H2O + Fumarate  (cytosol_0)
   Genes: fig|6666666.289771.peg.1234 or fig|6666666.289771.peg.4732

10. Isocitrate:NADP+ oxidoreductase (decarboxylating) (rxn01387_c0), EC 1.1.1.42
   NADP + Isocitrate <-> NADPH + H+ + Oxalosuccinate  (cytosol_0)
   Genes: fig|6666666.289771.peg.1609

11. oxalosuccinate carboxy lyase 2 oxoglutarate forming (rxn00199_c0), EC 1.1.1.42, 4.1.1.-
   H+ + Oxalosuccinate -> CO2 + 2-Oxoglutarate  (cytosol_0)
   Genes: fig|6666666.289771.peg.1609

Genes: fig|6666666.289771.peg.1609, fig|6666666.289771.peg.2660, fig|6666666.289771.peg.2659, fig|6666666.289771.peg.2663, fig|6666666.289771.peg.2662, fig|6666666.289771.peg.2661, fig|6666666.289771.peg.1234, fig|6666666.289771.peg.4732, fig|6666666.289771.peg.107, fig|6666666.289771.peg.1559, fig|6666666.289771.peg.1498, fig|6666666.289771.peg.2000